Pathway: Pyruvate metabolism - Halobacterium sp. GSL-19
KEGG pathway hags00620
Organism: Halobacterium sp. GSL-19 (Prokaryotes > Archaea > Methanobacteriota > Halobacterium)
The steps and any description are KEGG's general ones. This genome's genes are matched to them by orthology.
Class: Metabolism > Carbohydrate metabolism

## Pyruvate oxidation, pyruvate => acetyl-CoA (module M00307, complete in this genome)
Step 1: Pyruvate + Thiamin diphosphate => 2-(alpha-Hydroxyethyl)thiamine diphosphate. Pyruvate + Thiamin diphosphate <=> 2-(alpha-Hydroxyethyl)thiamine diphosphate + CO2 (R00014, EC 1.2.4.1). Catalysed by pyruvate dehydrogenase E1 component subunit alpha: JT689_09090, pdhA (JT689_10295); pyruvate dehydrogenase E1 component subunit beta: JT689_10300.
Step 2: 2-(alpha-Hydroxyethyl)thiamine diphosphate + Enzyme N6-(lipoyl)lysine <=> [Dihydrolipoyllysine-residue acetyltransferase] S-acetyldihydrolipoyllysine + Thiamin diphosphate (R03270, EC 1.2.4.1). Catalysed by pyruvate dehydrogenase E1 component subunit alpha: JT689_09090, pdhA; pyruvate dehydrogenase E1 component subunit beta: JT689_10300.
Step 3: [Dihydrolipoyllysine-residue acetyltransferase] S-acetyldihydrolipoyllysine <=> Acetyl-CoA + Enzyme N6-(dihydrolipoyl)lysine. Acetyl-CoA + Enzyme N6-(dihydrolipoyl)lysine <=> CoA + [Dihydrolipoyllysine-residue acetyltransferase] S-acetyldihydrolipoyllysine (R02569, EC 2.3.1.12). Catalysed by pyruvate dehydrogenase E2 component (dihydrolipoyllysine-residue acetyltransferase): JT689_10305.
  Alternative to steps 1-3: Pyruvate => Acetyl-CoA. Pyruvate + CoA + NAD+ <=> Acetyl-CoA + CO2 + NADH + H+ (R00209, EC 1.2.1.104). Catalysed by pyruvate dehydrogenase E1 component subunit alpha: JT689_09090, pdhA; pyruvate dehydrogenase E1 component subunit beta: JT689_10300; dihydrolipoyl dehydrogenase: lpdA (JT689_10310); pyruvate dehydrogenase E2 component (dihydrolipoyllysine-residue acetyltransferase): JT689_10305. Alternatively: 2 Reduced ferredoxin + Acetyl-CoA + CO2 + 2 H+ <=> 2 Oxidized ferredoxin + Pyruvate + CoA (R01196, EC 1.2.7.1, 1.2.7.11). Catalysed by pyruvate ferredoxin oxidoreductase alpha subunit: JT689_05910; pyruvate ferredoxin oxidoreductase beta subunit: JT689_05905; 2-oxoglutarate/2-oxoacid ferredoxin oxidoreductase subunit alpha: JT689_03265; 2-oxoglutarate/2-oxoacid ferredoxin oxidoreductase subunit beta: JT689_03260.
Step 4: Enzyme N6-(dihydrolipoyl)lysine <=> Enzyme N6-(lipoyl)lysine. Enzyme N6-(dihydrolipoyl)lysine + NAD+ <=> Enzyme N6-(lipoyl)lysine + NADH + H+ (R07618, EC 1.8.1.4). Catalysed by dihydrolipoyl dehydrogenase: lpdA.

## CAM (Crassulacean acid metabolism), dark (module M00168, complete in this genome)
Step 1: Phosphoenolpyruvate + CO2 => Oxaloacetate. Orthophosphate + Oxaloacetate <=> H2O + Phosphoenolpyruvate + CO2 (R00345, EC 4.1.1.31). Catalysed by phosphoenolpyruvate carboxylase: JT689_10465.
Step 2: Oxaloacetate <=> (S)-Malate. (S)-Malate + NAD+ <=> Oxaloacetate + NADH + H+ (R00342, EC 1.1.1.37). Catalysed by malate dehydrogenase: JT689_11005.

## Further reactions
  (S)-Malate <=> Pyruvate + CO2. (S)-Malate + NADP+ <=> Pyruvate + CO2 + NADPH + H+ (R00216, EC 1.1.1.40). Catalysed by malate dehydrogenase (oxaloacetate-decarboxylating)(NADP+): JT689_07900.
  Pyruvate <=> Phosphoenolpyruvate. ATP + Pyruvate + H2O <=> AMP + Phosphoenolpyruvate + Orthophosphate (R00199, EC 2.7.9.2). Catalysed by pyruvate, water dikinase: ppsA (JT689_02720).
  Phosphoenolpyruvate => Pyruvate. ATP + Pyruvate <=> ADP + Phosphoenolpyruvate (R00200, EC 2.7.1.40). Catalysed by pyruvate kinase: pyk (JT689_02700).
  Acetate <=> Acetyl-CoA. ATP + Acetate + CoA <=> ADP + Acetyl-CoA + Orthophosphate (R00229, EC 6.2.1.13). Catalysed by acetate---CoA ligase (ADP-forming): JT689_05110.
  Acetate <=> Acetyl adenylate. ATP + Acetate <=> Diphosphate + Acetyl adenylate (R00316, EC 6.2.1.1). Catalysed by acetyl-CoA synthetase: JT689_03305, acs (JT689_05320).
  Acetyl adenylate <=> Acetyl-CoA. Acetyl adenylate + CoA <=> AMP + Acetyl-CoA (R00236, EC 6.2.1.1). Catalysed by acetyl-CoA synthetase: JT689_03305, acs.
  Acetyl-CoA => Acetoacetyl-CoA. 2 Acetyl-CoA <=> CoA + Acetoacetyl-CoA (R00238, EC 2.3.1.9). Catalysed by acetyl-CoA C-acetyltransferase: JT689_04090, JT689_05070.
  Acetate <=> Acetyl-CoA. Succinyl-CoA + Acetate <=> Acetyl-CoA + Succinate (R10343, EC 2.8.3.18). Catalysed by succinyl-CoA:acetate CoA-transferase: JT689_10600.
  Acetyl-CoA => Malonyl-CoA. ATP + Acetyl-CoA + HCO3- <=> ADP + Orthophosphate + Malonyl-CoA (R00742, EC 6.4.1.2). Catalysed by acetyl-CoA/propionyl-CoA/long-chain acyl-CoA carboxylase, biotin carboxylase, biotin carboxyl carrier protein: JT689_07550.
  Acetyl-CoA <=> Acetate. Acetyl-CoA + Propanoate <=> Acetate + Propanoyl-CoA (R00928, EC 2.8.3.1). Catalysed by propionate CoA-transferase: JT689_00605.
  Phosphoenolpyruvate => Pyruvate. Nucleoside triphosphate + Pyruvate <=> NDP + Phosphoenolpyruvate (R02320, EC 2.7.1.40). Catalysed by pyruvate kinase: pyk.
  (S)-Malate <=> Fumarate. (S)-Malate <=> Fumarate + H2O (R01082, EC 4.2.1.2). Catalysed by fumarate hydratase, class II: JT689_06845.
  Acetaldehyde <=> Acetate. Acetaldehyde + NAD+ + H2O <=> Acetate + NADH + H+ (R00710, EC 1.2.1.3). Catalysed by aldehyde dehydrogenase (NAD+): JT689_04460, JT689_11610.
  (R)-S-Lactoylglutathione <=> Methylglyoxal. (R)-S-Lactoylglutathione <=> Glutathione + Methylglyoxal (R02530, EC 4.4.1.5). Catalysed by lactoylglutathione lyase: JT689_05810.

## Modules complete in this genome
  CAM (Crassulacean acid metabolism), dark (M00168)
  Pyruvate oxidation, pyruvate => acetyl-CoA (M00307)
